human (SysBioChalmers/EnzymeConstrained_humanModels): genome-scale metabolic model of Homo sapiens
File human.mat in the GitHub repository SysBioChalmers/EnzymeConstrained_humanModels.
Human Metabolic Reaction (HMR) 2.0 Database

The model has 8181 reactions, 5546 metabolites and 3737 genes. Metabolites by compartment: cytosol 2422, mitochondria 719, extracellular 612, endoplasmic reticulum 604, lysosome 403, peroxisome 372, Golgi apparatus 296, nucleus 118.

Subsystems (reactions, genes):
- Transport, extracellular: 1592, 325
- Exchange reactions: 462, 0
- Transport, mitochondrial: 340, 91
- Transport, endoplasmic reticular: 179, 39
- Formation and hydrolysis of cholesterol esters: 179, 4
- Leukotriene metabolism: 170, 208
- Phenylalanine, tyrosine and tryptophan biosynthesis: 161, 217
- Isolated: 149, 977
- Bile acid biosynthesis: 143, 91
- Carnitine shuttle (endoplasmic reticular): 131, 7
- Metabolism of xenobiotics by cytochrome P450: 131, 104
- Transport, lysosomal: 129, 24
- Nucleotide metabolism: 124, 156
- Arachidonic acid metabolism: 117, 108
- Transport, peroxisomal: 115, 30
- Carnitine shuttle (mitochondrial): 112, 8
- Purine metabolism: 102, 140
- Arginine and proline metabolism: 98, 64
- Transport, Golgi apparatus: 98, 31
- Sphingolipid metabolism: 95, 126
- Inositol phosphate metabolism: 91, 108
- Retinol metabolism: 86, 127
- N-glycan metabolism: 82, 69
- Glycerophospholipid metabolism: 82, 107
- Steroid metabolism: 77, 89
- Glycerolipid metabolism: 76, 68
- Omega-3 fatty acid metabolism: 75, 50
- Transport, nuclear: 75, 80
- Keratan sulfate degradation: 75, 13
- Pyrimidine metabolism: 71, 75
- prostaglandin biosynthesis: 71, 52
- Fatty acid activation (cytosolic): 67, 16
- Estrogen metabolism: 66, 69
- Folate metabolism: 65, 27
- Acyl-CoA hydrolysis: 64, 9
- Omega-6 fatty acid metabolism: 61, 39
- Glycine, serine and threonine metabolism: 59, 61
- Beta oxidation of even-chain fatty acids (mitochondrial): 59, 12
- Keratan sulfate biosynthesis: 59, 22
- Transport, lysosome to cytosol: 59, 0
- Carnitine shuttle (cytosolic): 57, 3
- Fatty acid activation (endoplasmic reticular): 55, 10
- Glycosphingolipid biosynthesis-lacto and neolacto series: 51, 27
- Beta oxidation of even-chain fatty acids (peroxisomal): 50, 6
- Vitamin E metabolism: 48, 56
- Blood group biosynthesis: 46, 17
- Chondroitin / heparan sulfate biosynthesis: 45, 43
- Valine, leucine, and isoleucine metabolism: 44, 67
- Tricarboxylic acid cycle and glyoxylate/dicarboxylate metabolism: 44, 55
- Chondroitin sulfate degradation: 44, 17
- Pool reactions: 43, 19
- Glycolysis / Gluconeogenesis: 41, 80
- Cysteine and methionine metabolism: 41, 53
- Alanine, aspartate and glutamate metabolism: 39, 40
- Amino sugar and nucleotide sugar metabolism: 38, 30
- Beta oxidation of unsaturated fatty acids (n-9) (peroxisomal): 38, 8
- Beta oxidation of odd-chain fatty acids (mitochondrial): 38, 11
- Glycosphingolipid biosynthesis-ganglio series: 37, 24
- Protein degradation: 36, 20
- Nicotinate and nicotinamide metabolism: 35, 49
- Linoleate metabolism: 34, 63
- Starch and sucrose metabolism: 33, 27
- Pyruvate metabolism: 33, 42
- Bile acid recycling: 33, 15
- Lysine metabolism: 32, 56
- Fatty acid biosynthesis (unsaturated): 32, 15
- Vitamin D metabolism: 32, 10
- Androgen metabolism: 31, 24
- Glycosylphosphatidylinositol (GPI)-anchor biosynthesis: 31, 27
- Fatty acid biosynthesis (even-chain): 30, 6
- Heparan sulfate degradation: 30, 13
- Fatty acid biosynthesis (odd-chain): 29, 1
- Tyrosine metabolism: 28, 31
- Cholesterol biosynthesis 1 (Bloch pathway): 27, 20
- Biopterin metabolism: 26, 10
- Pentose phosphate pathway: 25, 31
- Beta oxidation of unsaturated fatty acids (n-7) (mitochondrial): 25, 19
- Protein assembly: 24, 1
- Beta oxidation of poly-unsaturated fatty acids (mitochondrial): 22, 10
- Porphyrin metabolism: 22, 22
- Aminoacyl-tRNA biosynthesis: 21, 39
- Acylglycerides metabolism: 21, 39
- Beta oxidation of phytanic acid (peroxisomal): 21, 20
- Beta oxidation of unsaturated fatty acids (n-9) (mitochondrial): 21, 13
- Glycosphingolipid metabolism: 21, 78
- Fatty acid elongation (even-chain): 20, 15
- Pantothenate and CoA biosynthesis: 20, 16
- Serotonin and melatonin biosynthesis: 20, 54
- Galactose metabolism: 19, 27
- Other amino acid: 19, 30
- Beta oxidation of di-unsaturated fatty acids (n-6) (peroxisomal): 19, 10
- Beta oxidation of di-unsaturated fatty acids (n-6) (mitochondrial): 19, 15
- Fructose and mannose metabolism: 18, 33
- O-glycan metabolism: 18, 33
- Propanoate metabolism: 17, 41
- Histidine metabolism: 17, 53
- Glutathione metabolism: 17, 33
- Terpenoid backbone biosynthesis: 17, 15
- Pentose and glucuronate interconversions: 16, 12
- Cholesterol biosynthesis 3  (Kandustch-Russell pathway): 16, 9
- Miscellaneous: 16, 33
- Eicosanoid metabolism: 15, 18
- Ether lipid metabolism: 15, 48
- Ascorbate and aldarate metabolism: 15, 9
- beta-Alanine metabolism: 13, 17
- Beta oxidation of branched-chain fatty acids (mitochondrial): 13, 9
- Transport, lysosome to ER: 13, 0
- Fatty acid elongation (odd-chain): 12, 15
- Fatty acid desaturation (even-chain): 12, 6
- Glycosphingolipid biosynthesis-globo series: 11, 14
- Glucocorticoid biosynthesis: 11, 8
- Vitamin B6 metabolism: 11, 8
- Tryptophan metabolism: 10, 18
- Protein modification: 10, 208
- Sulfur metabolism: 10, 11
- Cholesterol metabolism: 10, 13
- Artificial reactions: 10, 0
- Butanoate metabolism: 9, 21
- Oxidative phosphorylation: 9, 270
- ROS detoxification: 9, 4
- Fatty acid transfer reactions: 9, 12
- Biotin metabolism: 9, 4
- C5-branched dibasic acid metabolism: 8, 3
- Lipoic acid metabolism: 8, 4
- Carnitine shuttle (peroxisomal): 8, 7
- Thiamine metabolism: 7, 6
- Riboflavin metabolism: 6, 14
- Fructose and Mannose metabolism: 4, 12
- Cholesterol biosynthesis 2: 4, 3
- Vitamin B12 metabolism: 3, 2
- Fatty acid desaturation (odd-chain): 2, 2
- Transport, Golgi to extracellular: 2, 0
- Nitrogen metabolism: 1, 14
- Beta oxidation of odd-chain fatty acids (peroxisomal): 1, 0
- isolated: 1, 7
- Transport, Golgi to lysosome: 1, 0

Biomass reaction biomass_components: alanine [cytosol] + arginine [cytosol] + asparagine [cytosol] + aspartate [cytosol] + cholesterol [cytosol] + cholesterol-ester pool [endoplasmic reticulum] + CL pool [cytosol] + cysteine [cytosol] + DNA [nucleus] + DNA-5-methylcytosine [nucleus] + glutamate [cytosol] + glutamine [cytosol] + glycine [cytosol] + histidine [cytosol] + isoleucine [cytosol] + leucine [cytosol] + lipid droplet [cytosol] + lysine [cytosol] + methionine [cytosol] + phenylalanine [cytosol] + phosphatidate-LD-TAG pool [cytosol] + PI pool [cytosol] + proline [cytosol] + RNA [cytosol] + serine [cytosol] + SM pool [cytosol] + threonine [cytosol] + tryptophan [cytosol] + tyrosine [cytosol] + valine [cytosol] + glycogen [cytosol] + cofactors and vitamins [cytosol] =>